# Selenocompound metabolism - Clostridium sp. OS1-26
KEGG pathway cloo00450
Organism: Clostridium sp. OS1-26 (Prokaryotes > Bacteria > Clostridia > Clostridium)
Genes are placed on KEGG's reference pathway by orthology. The organism may not use every step.
Only part of this genome's gene assignments is listed here.
Class: Metabolism > Metabolism of other amino acids

Reactions:
* Hydrogen selenide => Selenophosphoric acid. ATP + Hydrogen selenide + H2O <=> AMP + Selenophosphoric acid + Orthophosphate (R03595, EC 2.7.9.3). Catalysed by selenide, water dikinase: selD (RCG18_02675).
* L-Seryl-tRNA(Sec) + Selenophosphoric acid => L-Selenocysteinyl-tRNA(Sec). L-Seryl-tRNA(Sec) + Selenophosphoric acid <=> L-Selenocysteinyl-tRNA(Sec) + Orthophosphate (R08219, EC 2.9.1.1). Catalysed by L-seryl-tRNA(Ser) seleniumtransferase: selA (RCG18_02670).
* Selenate => Adenylyl selenate. ATP + Selenate <=> Diphosphate + Adenylyl selenate (R04929, EC 2.7.7.4). Catalysed by sulfate adenylyltransferase subunit 1: RCG18_09135; sulfate adenylyltransferase subunit 2: cysD (RCG18_20890).
* L-Selenocystathionine => Selenohomocysteine. L-Selenocystathionine + H2O <=> Selenohomocysteine + Ammonia + Pyruvate (R04941, EC 4.4.1.13). Catalysed by cysteine-S-conjugate beta-lyase: RCG18_09445, RCG18_11450.
* L-Selenomethionine => Methaneselenol. L-Selenomethionine + H2O <=> Methaneselenol + Ammonia + 2-Oxobutanoate (R04770, EC 4.4.1.11). Catalysed by methionine-gamma-lyase: megL (RCG18_00345).
* L-Selenomethionine => Selenomethionyl-tRNA(Met). ATP + L-Selenomethionine + tRNA(Met) <=> AMP + Diphosphate + Selenomethionyl-tRNA(Met) (R04773, EC 6.1.1.10). Catalysed by methionyl-tRNA synthetase: metG (RCG18_07710).
